One carbon pool by folate - Synechocystis sp. PCC 6803 PCC-N
KEGG pathway sys00670
Organism: Synechocystis sp. PCC 6803 PCC-N (Prokaryotes > Bacteria > Cyanobacteriota > Synechocystis)
The steps and any description are KEGG's general ones. This genome's genes are matched to them by orthology.
Class: Metabolism > Metabolism of cofactors and vitamins

[C1-unit interconversion, prokaryotes (module M00140, partly present)]
(1) Tetrahydrofolate <=> 5,10-Methylenetetrahydrofolate. 5,10-Methylenetetrahydrofolate + Glycine + H2O <=> Tetrahydrofolate + L-Serine (R00945, EC 2.1.2.1). Catalysed by glycine hydroxymethyltransferase: gylA (SYNPCCN_0549).
(2) 5,10-Methylenetetrahydrofolate <=> 5,10-Methenyltetrahydrofolate. 5,10-Methylenetetrahydrofolate + NADP+ <=> 5,10-Methenyltetrahydrofolate + NADPH (R01220, EC 1.5.1.5). Catalysed by methylenetetrahydrofolate dehydrogenase (NADP+) / methenyltetrahydrofolate cyclohydrolase: folD (SYNPCCN_2173).
(3) 5,10-Methenyltetrahydrofolate <=> 10-Formyltetrahydrofolate. 5,10-Methenyltetrahydrofolate + H2O <=> 10-Formyltetrahydrofolate + H+ (R01655, EC 3.5.4.9). Catalysed by methylenetetrahydrofolate dehydrogenase (NADP+) / methenyltetrahydrofolate cyclohydrolase: folD.
(4) 10-Formyltetrahydrofolate <=> Tetrahydrofolate. Reaction R00943. No gene is listed for this step.

[Further reactions]
5-Methyltetrahydrofolate <=> Tetrahydrofolate. 5-Methyltetrahydrofolate + L-Homocysteine <=> Tetrahydrofolate + L-Methionine (R00946, EC 2.1.1.13). Catalysed by 5-methyltetrahydrofolate--homocysteine methyltransferase: metH (SYNPCCN_2473).
Tetrahydrofolate <=> 5,10-Methylenetetrahydrofolate. [Protein]-S8-aminomethyldihydrolipoyllysine + Tetrahydrofolate <=> Dihydrolipoylprotein + 5,10-Methylenetetrahydrofolate + Ammonia (R04125, EC 2.1.2.10). Catalysed by glycine cleavage system T protein (aminomethyltransferase): gcvT (SYNPCCN_2093).
5,10-Methylenetetrahydrofolate <=> Tetrahydrofolate. 5,10-Methylenetetrahydrofolate + dUMP + NADPH + H+ <=> Tetrahydrofolate + dTMP + NADP+ (R06613, EC 2.1.1.148). Catalysed by thymidylate synthase (FAD): dgt (SYNPCCN_0498).
5,10-Methylenetetrahydrofolate => 5-Methyltetrahydrofolate. 5-Methyltetrahydrofolate + NAD+ <=> 5,10-Methylenetetrahydrofolate + NADH + H+ (R07168, EC 1.5.1.54). Catalysed by methylenetetrahydrofolate reductase (NADH): slr2141 (SYNPCCN_1146).
5,10-Methenyltetrahydrofolate => Folinic acid. Folinic acid <=> 5,10-Methenyltetrahydrofolate + H2O (R02300, EC 2.1.2.10). Catalysed by glycine cleavage system T protein (aminomethyltransferase): gcvT.
Folinic acid => 5,10-Methenyltetrahydrofolate. ATP + Folinic acid + H+ <=> ADP + Orthophosphate + 5,10-Methenyltetrahydrofolate (R02301, EC 6.3.3.2). Catalysed by 5-formyltetrahydrofolate cyclo-ligase: sll1643 (SYNPCCN_0483).
5,10-Methenyltetrahydrofolate => Tetrahydrofolate. 5'-Phosphoribosylglycinamide + 5,10-Methenyltetrahydrofolate + H2O <=> 5'-Phosphoribosyl-N-formylglycinamide + Tetrahydrofolate (R04326, EC 2.1.2.2). Catalysed by phosphoribosylglycinamide formyltransferase 1: purN (SYNPCCN_2347).
10-Formyltetrahydrofolate => Tetrahydrofolate. 10-Formyltetrahydrofolate + H2O <=> Formate + Tetrahydrofolate (R00944, EC 3.5.1.10). Catalysed by formyltetrahydrofolate deformylase: purU (SYNPCCN_2304).
10-Formyltetrahydrofolate => Tetrahydrofolate. L-Methionyl-tRNA + 10-Formyltetrahydrofolate <=> Tetrahydrofolate + N-Formylmethionyl-tRNA (R03940, EC 2.1.2.9). Catalysed by methionyl-tRNA formyltransferase: fmt (SYNPCCN_2336).
10-Formyltetrahydrofolate <=> Tetrahydrofolate. 10-Formyltetrahydrofolate + 5'-Phosphoribosylglycinamide <=> Tetrahydrofolate + 5'-Phosphoribosyl-N-formylglycinamide (R04325, EC 2.1.2.2). Catalysed by phosphoribosylglycinamide formyltransferase 1: purN.
10-Formyltetrahydrofolate <=> Tetrahydrofolate. 10-Formyltetrahydrofolate + 1-(5'-Phosphoribosyl)-5-amino-4-imidazolecarboxamide <=> Tetrahydrofolate + 1-(5'-Phosphoribosyl)-5-formamido-4-imidazolecarboxamide (R04560, EC 2.1.2.3). Catalysed by phosphoribosylaminoimidazolecarboxamide formyltransferase / IMP cyclohydrolase: purH (SYNPCCN_3153).

[Modules complete in this genome]
Glycine cleavage system (M00621)
